Pathway: Chloroalkane and chloroalkene degradation - Streptococcus suis SC070731 (serotype 2)
KEGG pathway ssus00625
Organism: Streptococcus suis SC070731 (serotype 2) (Prokaryotes > Bacteria > Bacilli > Streptococcus)
Genes are placed on KEGG's reference pathway by orthology. The organism may not use every step.
Class: Metabolism > Xenobiotics biodegradation and metabolism

## Reactions
- trans-3-Chloro-2-propene-1-ol => trans-3-Chloroallyl aldehyde. trans-3-Chloro-2-propene-1-ol + NAD+ <=> trans-3-Chloroallyl aldehyde + NADH + H+ (R05233, EC 1.1.1.1). Catalysed by acetaldehyde dehydrogenase / alcohol dehydrogenase: NJAUSS_0269; alcohol dehydrogenase, propanol-preferring: NJAUSS_0268.
- cis-3-Chloro-2-propene-1-ol => cis-3-Chloroallyl aldehyde. cis-3-Chloro-2-propene-1-ol + NAD+ <=> cis-3-Chloroallyl aldehyde + NADH + H+ (R05234, EC 1.1.1.1). Catalysed by acetaldehyde dehydrogenase / alcohol dehydrogenase: NJAUSS_0269; alcohol dehydrogenase, propanol-preferring: NJAUSS_0268.
